One subsystem of AGORA 1.03 Actinomyces urogenitalis DSM 15434, a genome-scale metabolic model of Actinomyces urogenitalis DSM 15434: 12 reactions and 13 genes.

1. adenylsuccinate lyase, EC 4.3.2.2
   N6-(1,2-Dicarboxyethyl)-AMP ⇌ AMP + Fumarate  (cytosol)
   Genes: 525246.3.peg.92

2. adenylosuccinate lyase, EC 4.3.2.2
   (S)-2-[5-Amino-1-(5-phospho-D-ribosyl)imidazole-4-carboxamido]succinate ⇌ 5-Amino-1-(5-Phospho-D-ribosyl)imidazole-4-carboxamide + Fumarate  (cytosol)
   Genes: 525246.3.peg.92

3. Phosphoribosylaminoimidazolecarboxamide Formyltransferase, EC 2.1.2.3
   10-Formyltetrahydrofolate + 5-Amino-1-(5-Phospho-D-ribosyl)imidazole-4-carboxamide ⇌ 5-Formamido-1-(5-phospho-D-ribosyl)imidazole-4-carboxamide + 5,6,7,8-Tetrahydrofolate  (cytosol)
   Genes: 525246.3.peg.1405

4. IMP Cyclohydrolase, EC 2.1.2.3, 3.5.4.10
   H2O + IMP ⇌ 5-Formamido-1-(5-phospho-D-ribosyl)imidazole-4-carboxamide  (cytosol)
   Genes: 525246.3.peg.1405

5. Glutamine Phosphoribosyldiphosphate Amidotransferase, EC 2.4.2.14
   L-glutamine + H2O + 5-Phospho-alpha-D-ribose 1-diphosphate → L-glutamate(1-) + Diphosphate + 5-Phospho-beta-D-ribosylamine  (cytosol)
   Genes: 525246.3.peg.473

6. phosphoribosylglycinamide synthetase
   ATP + Glycine + 5-Phospho-beta-D-ribosylamine → ADP + N1-(5-Phospho-D-ribosyl)glycinamide + H+ + phosphate  (cytosol)
   Genes: 525246.3.peg.439

7. phosphoribosylglycinamide formyltransferase, irreversible
   10-Formyltetrahydrofolate + N1-(5-Phospho-D-ribosyl)glycinamide → N2-Formyl-N1-(5-phospho-D-ribosyl)glycinamide + H+ + 5,6,7,8-Tetrahydrofolate  (cytosol)
   Genes: 525246.3.peg.1399 or 525246.3.peg.1738

8. Phosphoribosylformylglycinamidine Synthase, EC 6.3.5.3
   ATP + N2-Formyl-N1-(5-phospho-D-ribosyl)glycinamide + L-glutamine + H2O → ADP + 2-(Formamido)-N1-(5-phospho-D-ribosyl)acetamidine + L-glutamate(1-) + H+ + phosphate  (cytosol)
   Genes: 525246.3.peg.441 or 525246.3.peg.442

9. phosphoribosylaminoimidazole synthase, EC 6.3.3.1
   ATP + 2-(Formamido)-N1-(5-phospho-D-ribosyl)acetamidine → ADP + 5-amino-1-(5-phospho-D-ribosyl)imidazole + 2 H+ + phosphate  (cytosol)
   Genes: 525246.3.peg.474

10. Phosphoribosylaminoimidazole carboxylase
   5-amino-1-(5-phospho-D-ribosyl)imidazole + ATP + Bicarbonate → 5-amino-1-(5-phospho-D-ribosyl)imidazole-4-carboxylate + ADP + H+ + phosphate  (cytosol)
   Genes: 525246.3.peg.1202 or 525246.3.peg.1203

11. phosphoribosylaminoimidazolesuccinocarboxamide synthase, EC 6.3.2.6
   5-amino-1-(5-phospho-D-ribosyl)imidazole-4-carboxylate + L-aspartate(1-) + ATP → (S)-2-[5-Amino-1-(5-phospho-D-ribosyl)imidazole-4-carboxamido]succinate + ADP + H+ + phosphate  (cytosol)
   Genes: 525246.3.peg.440

12. GAR transformylase-T, EC 2.1.2, 2.1.2.-
   ATP + Formate + N1-(5-Phospho-D-ribosyl)glycinamide → ADP + N2-Formyl-N1-(5-phospho-D-ribosyl)glycinamide + H+ + phosphate  (cytosol)
   Genes: g.1979.peg.790

Subsystem: Purine synthesis